AGORA2 Streptococcus gallolyticus UCN34: Biotin metabolism
Organism: Streptococcus gallolyticus UCN34
3 reactions and 6 genes.

1. biotin-carboxyl-carrier-protein:carbon-dioxide ligase (ADP-forming)
   Holocarboxylase (biotin covalent bound to Lys residue of apoC) + ATP + Bicarbonate → ADP + Carboxybiotin-carboxyl-carrier protein + proton + hydrogenphosphate  (cytosol)
   Genes: (unknown gene and GALLO_RS04135 and GALLO_RS01990 and GALLO_RS01980) or purK

2. dethiobiotin synthase, EC 6.3.3.3
   ATP + Carbon dioxide + 7,8-Diaminononanoate → ADP + Dethiobiotin + 3 proton + hydrogenphosphate  (cytosol)
   Genes: 637909.5.1903.peg

3. Biotin synthase, EC 2.8.1.6
   S-Adenosyl-L-methionine + Dethiobiotin + Sulfur → Biotin + 5-Deoxyadenosine + proton + L-methionine  (cytosol)
   Genes: 637909.5.1904.peg